AGORA2 Bacteroides eggerthii 1 2 48FAA: Peptide metabolism
Organism: Bacteroides eggerthii 1 2 48FAA
18 reactions and 4 genes.

1. Hydrolysis of L-alanyl-L-aspartate, EC 3.4.11.23
   L-alanyl-L-aspartate + H2O <=> L-alanine + L-aspartate  (cytosol)
   Genes: 665953.3.peg.120 or 665953.3.peg.1548 or 665953.3.peg.2605 or 665953.3.peg.2728
   MetaNetX MNXR63966

2. Hydrolysis of L-alanyl-L-glutamine, EC 3.4.11.23
   L-alanyl-L-glutamine + H2O <=> L-alanine + L-glutamine  (cytosol)
   Genes: 665953.3.peg.120 or 665953.3.peg.1548 or 665953.3.peg.2605 or 665953.3.peg.2728
   MetaNetX MNXR63967

3. Hydrolysis of L-alanyl-L-glutamate, EC 3.4.11.23
   L-alanyl-L-glutamate + H2O <=> L-alanine + L-glutamate  (cytosol)
   Genes: 665953.3.peg.120 or 665953.3.peg.1548 or 665953.3.peg.2605 or 665953.3.peg.2728
   MetaNetX MNXR46338

4. Hydrolysis of L-alanylglycine, EC 3.4.11.23
   L-alanylglycine + H2O <=> L-alanine + Glycine  (cytosol)
   Genes: 665953.3.peg.120 or 665953.3.peg.1548 or 665953.3.peg.2605 or 665953.3.peg.2728
   MetaNetX MNXR63968

5. Hydrolysis of L-alanyl-L-histidine, EC 3.4.11.23
   L-alanyl-L-histidine + H2O <=> L-alanine + L-histidine  (cytosol)
   Genes: 665953.3.peg.120 or 665953.3.peg.1548 or 665953.3.peg.2605 or 665953.3.peg.2728
   MetaNetX MNXR63969

6. Hydrolysis of L-alanyl-L-leucine, EC 3.4.11.23
   L-alanyl-L-leucine + H2O <=> L-alanine + L-leucine  (cytosol)
   Genes: 665953.3.peg.120 or 665953.3.peg.1548 or 665953.3.peg.2605 or 665953.3.peg.2728
   MetaNetX MNXR14387

7. Hydrolysis of L-alanyl-L-threonine, EC 3.4.11.23
   L-alanyl-L-threonine + H2O <=> L-alanine + L-threonine  (cytosol)
   Genes: 665953.3.peg.120 or 665953.3.peg.1548 or 665953.3.peg.2605 or 665953.3.peg.2728
   MetaNetX MNXR80879

8. Hydrolysis of L-methionyl-L-alanine, EC 3.4.11.23
   H2O + L-methionyl-L-alanine <=> L-alanine + L-methionine  (cytosol)
   Genes: 665953.3.peg.120 or 665953.3.peg.1548 or 665953.3.peg.2605 or 665953.3.peg.2728
   MetaNetX MNXR80876

9. Hydrolysis of Glycyl-L-methionine, EC 3.4.11.23
   Glycyl-L-methionine + H2O <=> Glycine + L-methionine  (cytosol)
   Genes: 665953.3.peg.120 or 665953.3.peg.1548 or 665953.3.peg.2605 or 665953.3.peg.2728
   MetaNetX MNXR63965

10. Hydrolysis of Glycyl-L-asparagine, EC 3.4.11.23
   Glycyl-L-asparagine + H2O <=> L-asparagine + Glycine  (cytosol)
   Genes: 665953.3.peg.120 or 665953.3.peg.1548 or 665953.3.peg.2605 or 665953.3.peg.2728
   MetaNetX MNXR63971

11. Hydrolysis of Glycyl-L-aspartate, EC 3.4.11.23
   Glycyl-L-aspartate + H2O <=> L-aspartate + Glycine  (cytosol)
   Genes: 665953.3.peg.120 or 665953.3.peg.1548 or 665953.3.peg.2605 or 665953.3.peg.2728
   MetaNetX MNXR63975

12. Hydrolysis of Glycyl-L-glutamine, EC 3.4.11.23
   Glycyl-L-glutamine + H2O <=> L-glutamine + Glycine  (cytosol)
   Genes: 665953.3.peg.120 or 665953.3.peg.1548 or 665953.3.peg.2605 or 665953.3.peg.2728
   MetaNetX MNXR63972

13. Hydrolysis of Glycyl-L-glutamate, EC 3.4.11.23
   Glycyl-L-glutamate + H2O <=> L-glutamate + Glycine  (cytosol)
   Genes: 665953.3.peg.120 or 665953.3.peg.1548 or 665953.3.peg.2605 or 665953.3.peg.2728
   MetaNetX MNXR63973

14. Hydrolysis of Glycylleucine, EC 3.4.11.2
   Glycylleucine + H2O <=> Glycine + L-leucine  (cytosol)
   Genes: 665953.3.peg.120 or 665953.3.peg.1548 or 665953.3.peg.2605 or 665953.3.peg.2728
   MetaNetX MNXR100349

15. Hydrolysis of Glycylphenylalanine, EC 3.4.11.2
   Glycylphenylalanine + H2O <=> Glycine + L-phenylalanine  (cytosol)
   Genes: 665953.3.peg.120 or 665953.3.peg.1548 or 665953.3.peg.2605 or 665953.3.peg.2728
   MetaNetX MNXR100357

16. Hydrolysis of Prolylglycine, EC 3.4.13.18
   Glycylproline + H2O <=> Glycine + L-proline  (cytosol)
   Genes: 665953.3.peg.120 or 665953.3.peg.1548 or 665953.3.peg.2605 or 665953.3.peg.2728
   MetaNetX MNXR100360

17. Hydrolysis of Glycyl-L-tyrosine, EC 3.4.11.23
   Glycyl-L-tyrosine + H2O <=> Glycine + L-tyrosine  (cytosol)
   Genes: 665953.3.peg.120 or 665953.3.peg.1548 or 665953.3.peg.2605 or 665953.3.peg.2728
   MetaNetX MNXR29607

18. Gly-Cys aminopeptidase
   Gly-Cys + H2O => L-cysteine + Glycine  (cytosol)
   Genes: 665953.3.peg.120 or 665953.3.peg.1548 or 665953.3.peg.2605 or 665953.3.peg.2728
   MetaNetX MNXR29604